# Cardiolipin Biosynthesis CL(a-13:0/19:0/23:0/23:0) (SMP0709965)

Organism: Rattus norvegicus
Category: Metabolite Pathway / Metabolic
Propagated by homology from SMP0245370

## Description
Cardiolipin (CL) is an important component of the inner mitochondrial membrane where it constitutes about 20% of the total lipid composition. It is essential for the optimal function of numerous enzymes that are involved in mitochondrial energy metabolism (Wikipedia). Cardiolipin biosynthesis occurs mainly in the mitochondria, but there also exists an alternative synthesis route for CDP-diacylglycerol that takes place in the endoplasmic reticulum. This second route may supplement this pathway. All membrane-localized enzymes are coloured dark green in the image. First, dihydroxyacetone phosphate (or glycerone phosphate) from glycolysis is used by the cytosolic enzyme glycerol-3-phosphate dehydrogenase [NAD(+)] to synthesize sn-glycerol 3-phosphate. Second, the mitochondrial outer membrane enzyme glycerol-3-phosphate acyltransferase esterifies an acyl-group to the sn-1 position of sn-glycerol 3-phosphate to form 1-acyl-sn-glycerol 3-phosphate (lysophosphatidic acid or LPA). Third, the enzyme 1-acyl-sn-glycerol-3-phosphate acyltransferase converts LPA into phosphatidic acid (PA or 1,2-diacyl-sn-glycerol 3-phosphate) by esterifying an acyl-group to the sn-2 position of the glycerol backbone. PA is then transferred to the inner mitochondrial membrane to continue cardiolipin synthesis. Fourth, magnesium-dependent phosphatidate cytidylyltransferase catalyzes the conversion of PA into CDP-diacylglycerol. Fifth, CDP-diacylglycerol--glycerol-3-phosphate 3-phosphatidyltransferase synthesizes phosphatidylglycerophosphate (PGP). Sixth, phosphatidylglycerophosphatase and protein-tyrosine phosphatase dephosphorylates PGP to form phosphatidylglycerol (PG). Last, cardiolipin synthase catalyzes the synthesis of cardiolipin by transferring a phosphatidyl group from a second CDP-diacylglycerol to PG. It requires a divalent metal cation cofactor.

## References
PMID 15057822, PMID 22673903, PMID 15489334, PMID 15632090